Lactobacillus salivarius strain LMG 14476 (Tjmoutinho/Lactobacillus): Streptomycin biosynthesis
Organism: Ligilactobacillus salivarius
7 reactions and 8 genes.
The model file names no subsystems; reactions are grouped by the subsystem or pathway that their identifiers have in BiGG, VMH, KEGG or MetaCyc, so a group may be only a fragment of its pathway.

1. dTTP:alpha-D-glucose-1-phosphate thymidylyltransferase (rxn01675_c), EC 2.7.7.24
   Glucose-1-phosphate + TTP ⇌ PPi + dTDPglucose  (cytosol)
   Genes: 1624__SBML_DOT0SBML_DOT__peg_._1723

2. dTDPglucose 4,6-hydro-lyase (rxn01997_c), EC 4.2.1.46
   dTDPglucose → H2O + dTDP-4-oxo-6-deoxy-D-glucose  (cytosol)
   Genes: 1624__SBML_DOT0SBML_DOT__peg_._1721

3. dTDP-4-dehydro-6-deoxy-D-glucose 3,5-epimerase (rxn02000_c), EC 5.1.3.13
   dTDP-4-oxo-6-deoxy-D-glucose ⇌ dTDP-4-oxo-L-rhamnose  (cytosol)
   Genes: 1624__SBML_DOT0SBML_DOT__peg_._1722

4. dTDP-6-deoxy-L-mannose:NADP+ 4-oxidoreductase (rxn02003_c), EC 1.1.1.133
   NADP + dTDP-rhamnose ⇌ NADPH + H+ + dTDP-4-oxo-L-rhamnose  (cytosol)
   Genes: 1624__SBML_DOT0SBML_DOT__peg_._1720 or 1624__SBML_DOT0SBML_DOT__peg_._1720

5. 1D-myo-Inositol 3-phosphate phosphohydrolase (rxn00883_c), EC 3.1.3.25
   H2O + Inositol 3-phosphate → Phosphate + L-Inositol  (cytosol)
   Genes: 1624__SBML_DOT0SBML_DOT__peg_._692

6. ATP:streptomycin 6-phosphotransferase (rxn01593_c), EC 2.7.1.72
   ATP + Streptomycin ⇌ ADP + Streptomycin 6-phosphate  (cytosol)
   Genes: 1624__SBML_DOT0SBML_DOT__peg_._1798 or 1624__SBML_DOT0SBML_DOT__peg_._559

7. ATP:D-glucose 6-phosphotransferase (rxn00216_c), EC 2.7.1.1, 2.7.1.2
   ATP + D-Glucose ⇌ ADP + H+ + D-glucose-6-phosphate  (cytosol)
   Genes: 1624__SBML_DOT0SBML_DOT__peg_._592